Cardiolipin Biosynthesis CL(12:0/14:1(11Z)/16:1(9Z)/24:0) (PW006464)

Organism: Saccharomyces cerevisiae S288C
Source: YMDB

Reactions of these enzymes among the pathway's metabolites:
1. PA(12:0/14:1(11Z)) + Hydrogen Ion + Cytidine triphosphate => Pyrophosphate + CDP-DG(12:0/14:1(11Z)); enzyme: Phosphatidate cytidylyltransferase (CDS1), Phosphatidate cytidylyltransferase, mitochondrial (TAM41)
2. CDP-DG(12:0/14:1(11Z)) + Glycerol 3-phosphate => PGP(16:0/16:0) + Hydrogen Ion + Cytidine monophosphate; enzyme: CDP-diacylglycerol--glycerol-3-phosphate 3-phosphatidyltransferase (PGS1)
3. PGP(16:0/16:0) + water => phosphate + PG(16:0/16:0); enzyme: Phosphatidylglycerophosphatase GEP4, mitochondrial (GEP4)
4. PG(16:0/16:0) + CDP-DG(16:1(9Z)/24:0) => Cytidine monophosphate + Hydrogen Ion + CL(12:0/14:1(11Z)/16:1(9Z)/24:0); enzyme: Cardiolipin synthase (CRD1)
5. CL(12:0/14:1(11Z)/16:1(9Z)/24:0) => 1-MLCL(0:0/16:0/16:0/16:0); enzyme: Cld1p (N1P9W4)
6. 2-MLCL(16:0/16:0/16:0/0:0) => CL(12:0/14:1(11Z)/16:1(9Z)/24:0); enzyme: Taz1p (N1NWI7)

Proteins:
Probable 1-acyl-sn-glycerol-3-phosphate acyltransferase (SLC1, YDL052C, P33333); Glycerol-3-phosphate O-acyltransferase 1 (GPT1, YBL011W, P32784); Glycerol-3-phosphate O-acyltransferase 2 (GPT2, YKR067W, P36148); Lysophospholipid acyltransferase (ALE1, YOR175C, Q08548); CDP-diacylglycerol--glycerol-3-phosphate 3-phosphatidyltransferase (PGS1, YCL004W, P25578); Phosphatidate cytidylyltransferase (CDS1, YBR029C, P38221); Cardiolipin synthase (CRD1, YDL142C, Q07560); Lipase 5 (TGL5, YOR081C, Q12043); Lipase 4 (TGL4, YKR089C, P36165); Phosphatidylglycerophosphatase GEP4, mitochondrial (GEP4, YHR100C, P38812); Taz1p (N1NWI7); Cld1p (N1P9W4); Mitochondrial distribution and morphology protein 35 (MDM35, YKL053C-A, O60200); Mitochondrial distribution and morphology protein 10 (MDM10, YAL010C, P18409); Maintenance of mitochondrial morphology protein 1 (MMM1, YLL006W, P41800); Mitochondrial distribution and morphology protein 34 (MDM34, YGL219C, P53083); Phosphatidate cytidylyltransferase, mitochondrial (TAM41, YGR046W, P53230); Protein UPS1, mitochondrial (UPS1, YLR193C, Q05776); Lysophosphatidic acid:oleoyl-CoA acyltransferase 1 (LOA1, YPR139C, Q06508); Mitochondrial distribution and morphology protein 12 (MDM12, YOL009C, Q92328)

Metabolites:
Coenzyme A; Glycerol 3-phosphate; Pyrophosphate; LPA(16:0/0:0); Cytidine triphosphate; Palmityl-CoA; Dihydroxyacetone phosphate; Cytidine monophosphate; NADPH; NADP; hexadec-2-enoyl-CoA; palmitoyl-CoA; hydron; water; phosphate; PA(16:0/16:1(9Z)); CL(12:0/14:1(11Z)/16:1(9Z)/24:0); 1-MLCL(0:0/16:0/16:0/16:0); 2-MLCL(16:0/16:0/16:0/0:0); CDP-DG(12:0/14:1(11Z)); CDP-DG(16:1(9Z)/24:0); PA(12:0/14:1(11Z)); PGP(16:0/16:0); PG(16:0/16:0); Glycerone phosphate